One subsystem of 1358.1413 (emmamglass/ProbioticsAndWomensHealth), a genome-scale metabolic model of Lactococcus lactis: 5 reactions and 7 genes.
The model file names no subsystems; reactions are grouped by the subsystem or pathway that their identifiers have in BiGG, VMH, KEGG or MetaCyc, so a group may be only a fragment of its pathway.
The model names genes by KEGG entries, such as lla:L0036. These are probably homologs, not this organism's own genes.

1. Aminomethyltransferase, EC 1.4.4.2, 1.8.1.4, 2.1.2.10
   Glycine + NAD + Tetrahydrofolate <=> 5-10-Methylenetetrahydrofolate + NADH + CO2 + NH3  (cytosol)
   Genes: lla:L0036

2. Phosphoglycolate Phosphatase, Glyoxysomal, EC 3.1.3.18
   2-Phosphoglycolate + H2O => Phosphate + Glycolate  (cytosol)
   Genes: stc:str0217 or scar:DWB96_13005 or dsa:Desal_2403

3. (S)-2-Hydroxy-Acid Oxidase, EC 1.1.3.15
   O2 + Glycolate => H2O2 + Glyoxalate  (cytosol)
   Genes: dhy:DESAM_22666

4. Glyoxylate Reductase (Nadp+), EC 1.1.1.26, 1.1.1.79
   NADP + Glycolate <=> NADPH + Glyoxalate + H+  (cytosol)
   Genes: halu:HUG12_08345

5. 2-Keto-4-Hydroxyglutaric Aldolase, EC 4.1.3.16, 4.1.3.42
   4-Hydroxy-2-oxoglutarate <=> Pyruvate + Glyoxalate  (cytosol)
   Genes: llt:CVCAS_1534

Genes: lla:L0036, stc:str0217, scar:DWB96_13005, dsa:Desal_2403, dhy:DESAM_22666, halu:HUG12_08345, llt:CVCAS_1534

Subsystem: Glyoxylate and dicarboxylate metabolism